One subsystem of Gut microbiome atlas model msp_0211, a genome-scale metabolic model of Mediterranea massiliensis (metagenomic species pangenome msp_0211): 15 reactions.
The model file names no subsystems; reactions are grouped by the subsystem or pathway that their identifiers have in BiGG, VMH, KEGG or MetaCyc, so a group may be only a fragment of its pathway.

1. L-Tyrosine:2-oxoglutarate aminotransferase, EC 2.6.1.1, 2.6.1.1, 2.6.1.9, 2.6.1.5, 2.6.1.57, 2.6.1.9
   2-Oxoglutarate + L-Tyrosine <=> L-Glutamate + p-hydroxyphenylpyruvate  (cytosol)

2. S-adenosyl-L-methionine:3-hexaprenyl-4,5-dihydroxylate, EC 2.1.1.114
   S-Adenosyl-L-methionine + 3-Hexaprenyl-4,5-dihydroxybenzoate => S-Adenosyl-homocysteine + H+ + 3-Hexaprenyl-4-hydroxy-5-methoxybenzoate  (cytosol)

3. S-adenosyl-L-methionine:2-nonaprenyl-3-methyl-5-hydroxy-6-methoxy-, EC 2.1.1.64
   S-Adenosyl-L-methionine + 3-Demethylubiquinone-9 <=> S-Adenosyl-homocysteine + Ubiquinone-9  (cytosol)

4. 3-demethylubiquinone-9 3-o-methyltransferase, EC 2.1.1.64
   S-Adenosyl-L-methionine + 2-Octaprenyl-3-methyl-5-hydroxy-6-methoxy-1,4-benzoquinone <=> S-Adenosyl-homocysteine + Ubiquinone-8  (cytosol)

5. 2-hexaprenyl-3-methyl-5-hydroxy-6-methoxy-1,4-benzoquinone methyltransferase, mitochondrial, EC 2.1.1.114
   S-Adenosyl-L-methionine + 2-Hexaprenyl-3-methyl-5-hydroxy-6-methoxy-1,4-benzoquinone <=> S-Adenosyl-homocysteine + H+ + Ubiquinone-6  (cytosol)

6. S-adenosyl-L-methionine:3-polyprenylcatechol 1-O-methyltransferase, EC 2.1.1.-
   S-Adenosyl-L-methionine + 3-Polyprenylcatechol <=> S-Adenosyl-homocysteine + 2-Polyprenyl-6-methoxyphenol  (cytosol)

7. S-adenosyl-L-methionine:3-Polyprenyl-4,5-dihydroxylate5-O-methyltransferase, EC 2.1.1.114
   S-Adenosyl-L-methionine + 3-Polyprenyl-4,5-dihydroxybenzoate <=> S-Adenosyl-homocysteine + 3-Polyprenyl-4-hydroxy-5-methoxybenzoate  (cytosol)

8. 2-octaprenyl-6-hydroxyphenol methylase, EC 2.1.1.64
   S-Adenosyl-L-methionine + 2-Octaprenyl-6-hydroxyphenol => S-Adenosyl-homocysteine + H+ + 2-Octaprenyl-6-methoxyphenol  (cytosol)

9. rxn03397, EC 2.1.1.-
   S-Adenosyl-L-methionine + 2-Octaprenyl-6-methoxy-1,4-benzoquinone => S-Adenosyl-homocysteine + H+ + 2-Octaprenyl-3-methyl-6-methoxy-1,4-benzoquinone  (cytosol)

10. rxn05024, EC 4.1.3.36
   H+ + Succinylbenzoyl-CoA => H2O + 1,4-Dihydroxy-2-naphthoyl-CoA  (cytosol)

11. rxn05023, EC 3.1.2.-
   H2O + 1,4-Dihydroxy-2-naphthoyl-CoA => CoA + H+ + 1-4-Dihydroxy-2-naphthoate  (cytosol)

12. rxn04673, EC 2.5.1.-
   1-4-Dihydroxy-2-naphthoate + Phytyl diphosphate => CO2 + PPi + H+ + Demethylphylloquinone  (cytosol)

13. rxn04674, EC 2.1.1.-
   S-Adenosyl-L-methionine + Demethylphylloquinone => S-Adenosyl-homocysteine + H+ + Vitamin K1  (cytosol)

14. s-adenosylmethione:2-demethylmenaquinol methyltransferase, EC 2.1.1.-
   S-Adenosyl-L-methionine + H+ + 2dmmq7 => S-Adenosyl-homocysteine + mql7  (cytosol)

15. 2-succinyl-5-enolpyruvyl-6-hydroxy-3-cyclohexene-1-carboxylate, EC 2.2.1.9
   2-Oxoglutarate + H+ + Isochorismate => CO2 + 2-Succinyl-5-enolpyruvyl-6-hydroxy-3-cyclohexene-1-carboxylate  (cytosol)

Subsystem: Ubiquinone and other terpenoid-quinone biosynthesis